One subsystem of Path2Models BMID000000141042, a genome-scale metabolic model of Pseudomonas fluorescens F113: 31 reactions and 37 genes.
The model assigns no subsystems; reactions are grouped by the KEGG pathway of their KEGG reaction, so a group may be only a fragment of its pathway. Arrows are two-way because the pipeline did not curate directions.

1. alpha-D-Glucose 6-phosphate ketol-isomerase, EC 5.3.1.9
   beta-D-fructofuranose 6-phosphate(2-) <-> alpha-D-glucose 6-phosphate(2-)  (intracellular)
   Genes: PSF113_4997

2. alpha-D-Glucose 1-phosphate 1,6-phosphomutase, EC 5.4.2.10, 5.4.2.2, 5.4.2.5, 5.4.2.6, 5.4.2.8
   alpha-D-glucose 6-phosphate(2-) <-> alpha-D-glucose 1-phosphate(2-)  (intracellular)
   Genes: PSF113_2773 or PSF113_5762 or MetaCyc_GJXA_2794_MONOMER

3. UTP:alpha-D-glucose-1-phosphate uridylyltransferase, EC 2.7.7.9
   H(+) + diphosphate(3-) + UDP-D-glucose(2-) <-> H(+) + UTP (3-) + alpha-D-glucose 1-phosphate(2-)  (intracellular)
   Genes: PSF113_2312

4. UDP-glucose glucophosphohydrolase, EC 3.6.1.45, 3.6.1.8, 3.6.1.9
   H2O + UDP-D-glucose(2-) <-> 2 H(+) + UMP(2-) + alpha-D-glucose 1-phosphate(2-)  (intracellular)
   Genes: PSF113_4424

5. CTP:alpha-D-glucose-1-phosphate cytidylyltransferase, EC 2.7.7.33
   H(+) + diphosphate(3-) + CDP-D-glucose(2-) <-> H(+) + CTP(3-) + alpha-D-glucose 1-phosphate(2-)  (intracellular)
   Genes: PSF113_1539 or MetaCyc_GJXA_1555_MONOMER

6. 1,4-alpha-D-Glucan:orthophosphate alpha-D-glucosyltransferase, EC 2.4.1.1
   linear maltodextrin + alpha-D-glucose 1-phosphate(2-) <-> starch + phosphate  (intracellular)
   Genes: PSF113_0369

7. 1,4-alpha-D-Glucan:1,4-alpha-D-glucan 6-alpha-D-(1,4-alpha-D-glucano)-transferase, EC 2.4.1.18
   linear maltodextrin <-> starch  (intracellular)
   Genes: PSF113_3203

8. 1,4-alpha-D-Glucan glucanohydrolase, EC 3.2.1.1
   starch <-> starch + H2O  (intracellular)
   Genes: PSF113_3202

9. R09995
   alpha,alpha-trehalose <-> starch  (intracellular)
   Genes: PSF113_2783 or PSF113_2785 or PSF113_2787

10. ATP:alpha-D-glucose 6-phosphotransferase, EC 2.7.1.1, 2.7.1.2
   H(+) + alpha-D-glucose 6-phosphate(2-) + ADP <-> ATP + alpha-D-glucose  (intracellular)
   Genes: PSF113_1279

11. sucrose alpha-glucohydrolase, EC 3.2.1.20, 3.2.1.21, 3.2.1.22, 3.2.1.26, 3.2.1.48
   sucrose + H2O <-> beta-D-fructofuranose + alpha-D-glucose  (intracellular)
   Genes: PSF113_2507

12. D-Glucoside glucohydrolase, EC 3.2.1.21
   H2O + D-glucoside <-> a primary alcohol + alpha-D-glucose  (intracellular)
   Genes: PSF113_1364 or PSF113_4687

13. maltose glucohydrolase, EC 3.2.1.20
   maltose + H2O <-> 2 alpha-D-glucose  (intracellular)
   Genes: PSF113_2786

14. alpha-D-Glucose 6-phosphate phosphohydrolase, EC 3.1.3.9
   H2O + alpha-D-glucose 6-phosphate(2-) <-> phosphate + alpha-D-glucose  (intracellular)
   Genes: PSF113_1279

15. ATP:D-fructose 6-phosphotransferase, EC 2.7.1.1, 2.7.1.4
   H(+) + ADP + beta-D-fructofuranose 6-phosphate(2-) <-> beta-D-fructofuranose + ATP  (intracellular)
   Genes: PSF113_2704 or MetaCyc_GJXA_2724_MONOMER

16. Sucrose 6-phosphate fructohydrolase, EC 3.2.1.26, 3.2.1.-
   H2O + Sucrose 6-phosphate <-> beta-D-fructofuranose + alpha-D-glucose 6-phosphate(2-)  (intracellular)
   Genes: PSF113_2507

17. UDP-glucose:NAD+ 6-oxidoreductase, EC 1.1.1.22
   H2O + UDP-D-glucose(2-) + 2 NAD(+) <-> 3 H(+) + 2 NADH(2-) + UDP-alpha-D-glucuronate(3-)  (intracellular)
   Genes: PSF113_0742 or PSF113_1970 or PSF113_2857 or MetaCyc_GJXA_755_MONOMER or MetaCyc_GJXA_1989_MONOMER or MetaCyc_GJXA_2879_MONOMER

18. UDP-glucuronate 4-epimerase, EC 5.1.3.6
   UDP-alpha-D-galacturonate <-> UDP-alpha-D-glucuronate(3-)  (intracellular)
   Genes: PSF113_1969 or PSF113_2845

19. cellobiose glucohydrolase, EC 3.2.1.21
   H2O + cellobiose <-> 2 beta-D-glucose  (intracellular)
   Genes: PSF113_1364 or PSF113_4687

20. 1,4-beta-D-Glucan glucohydrolase, EC 3.2.1.21
   H2O + Cellulose <-> beta-D-glucose + Cellulose  (intracellular)
   Genes: PSF113_1364 or PSF113_4687

21. alpha,alpha-Trehalose-6-phosphate phosphoglucohydrolase, EC 3.2.1.122, 3.2.1.93
   H2O + alpha,alpha-trehalose 6-phosphate(2-) <-> D-glucopyranose + beta-D-glucose 6-phosphate(2-)  (intracellular)
   Genes: PSF113_1042

22. beta-D-Glucose 1-phosphate 1,6-phosphomutase, EC 5.4.2.6
   beta-D-glucose 1-phosphate(2-) <-> beta-D-glucose 6-phosphate(2-)  (intracellular)

23. alpha,alpha-trehalose glucohydrolase, EC 3.2.1.28
   alpha,alpha-trehalose + H2O <-> 2 D-glucopyranose  (intracellular)
   Genes: PSF113_2513

24. 1,4-alpha-D-Glucan:1,4-alpha-D-glucan 4-alpha-D-glycosyltransferase, EC 2.4.1.25
   maltose <-> D-glucopyranose + linear maltodextrin  (intracellular)
   Genes: PSF113_2786

25. ADP-glucose:1,4-alpha-D-glucan 4-alpha-D-glucosyltransferase, EC 2.4.1.21
   linear maltodextrin + ADP <-> ADP-D-glucose + linear maltodextrin  (intracellular)
   Genes: PSF113_2788

26. alpha-maltose 1-phosphate:(1->4)-alpha-D-glucan 4-alpha-D-maltosyltransferase, EC 2.4.99.16
   linear maltodextrin + phosphate <-> alpha-maltose 1-phosphate + linear maltodextrin  (intracellular)
   Genes: PSF113_3201

27. ADP-glucose: D-glucose 1-alpha-D-glucosyltransferase, EC 2.4.1.245
   H(+) + alpha,alpha-trehalose + ADP <-> D-glucopyranose + ADP-D-glucose  (intracellular)
   Genes: MetaCyc_GJXA_3221_MONOMER

28. Sucrose:2,1-beta-D-fructan 1-beta-D-fructosyltransferase, EC 2.4.1.10
   sucrose + Levan <-> D-glucopyranose + Levan  (intracellular)
   Genes: PSF113_5195

29. R02780, EC 2.7.1.69
   2 H(+) + alpha,alpha-trehalose 6-phosphate(2-) + Protein histidine <-> alpha,alpha-trehalose + Protein N(pi)-phospho-L-histidine  (intracellular)
   Genes: PSF113_1041

30. Maltose alpha-D-glucosylmutase, EC 5.4.99.16, 5.4.99.6
   alpha,alpha-trehalose <-> maltose  (intracellular)
   Genes: PSF113_3202

31. sucrose-6F-phosphate phosphohydrolase, EC 3.1.3.24
   sucrose + phosphate <-> sucrose 6(F)-phosphate(2-) + H2O  (intracellular)
   Genes: MetaCyc_GJXA_2527_MONOMER

Subsystem: Starch and sucrose metabolism